One subsystem of Cecum.out.p_ctg.gfa.seq.fa.len.circular.fa.045 (ParkinsonLab/ChickenGIT_modeling), a genome-scale metabolic model of an organism or community that the file does not name: 4 reactions and 1 gene.

1. 4-Hydroxymuconic-semialdehyde:NAD+ oxidoreductase, EC 1.2.1.61
   H2O + NAD + 4-Hydroxymuconic semialdehyde => 2 H+ + NADH + Maleylacetate  (cytosol)
   Genes: Cecum_out_p_ctg_gfa_seq_fa_len_circular__1159624_1158203

2. 3-oxoadipate:NAD+ oxidoreductase, EC 1.3.1.32
   H+ + NADH + Maleylacetate => NAD + 3-Oxoadipate  (cytosol)
   Genes: Cecum_out_p_ctg_gfa_seq_fa_len_circular__1159624_1158203

3. 3-oxoadipate:NADP+ oxidoreductase, EC 1.3.1.32
   H+ + NADPH + Maleylacetate => NADP + 3-Oxoadipate  (cytosol)
   Genes: Cecum_out_p_ctg_gfa_seq_fa_len_circular__1159624_1158203

4. maleylacetate reductase, EC 1.3.1.32
   H+ + NADH + 5-Methylmaleylacetate => NAD + 2-Methyl-3-oxoadipate  (cytosol)
   Genes: Cecum_out_p_ctg_gfa_seq_fa_len_circular__1159624_1158203

Subsystem: 4-hydroxyacetophenone degradation